One subsystem of Path2Models BMID000000141762, a genome-scale metabolic model of Chlorobium phaeobacteroides (strain BS1): 2 reactions and 2 genes.
The model assigns no subsystems; reactions are grouped by the KEGG pathway of their KEGG reaction, so a group may be only a fragment of its pathway. Arrows are two-way because the pipeline did not curate directions.

- H2O + 3-phenylphenol + NADP(+) <=> H(+) + dioxygen + NADPH + toluene in the intracellular. Toluene,NADPH:oxogen oxidoreductase (3-hydroxylating) (EC 1.14.13.-), encoded by Cphamn1_1714. KEGG R03562.
- H2O + (E)-2-benzylidenesuccinyl-CoA(5-) <=> 2-carboxymethyl-3-hydroxyphenylpropionyl-CoA in the intracellular. R05599 (EC 4.2.1.-), encoded by MetaCyc_GHME_2163_MONOMER. KEGG R05599.

Genes: Cphamn1_1714, MetaCyc_GHME_2163_MONOMER

Subsystem: Toluene degradation